A KEGG organism pathway
Organism: Sulfurifustis variabilis (Prokaryotes > Bacteria > other Gammaproteobacteria > Sulfurifustis) (part 3 of 7)
The steps and any description are KEGG's general ones. This genome's genes are matched to them by orthology.

Reaction sequence 31
Step 4: Enzyme N6-(dihydrolipoyl)lysine <=> Enzyme N6-(lipoyl)lysine. Reaction R07618 (SVA_0034, SVA_2879), as in step 6 of reaction sequence 4.

Reaction sequence 32
Step 1: Octanoyl-[acp] <=> [Lipoyl-carrier protein E2]-N6-octanoyl-L-lysine. Octanoyl-[acp] + Lipoyl-carrier protein E2 <=> [Lipoyl-carrier protein E2]-N6-octanoyl-L-lysine + Acyl-carrier protein (R12427, EC 2.3.1.181). Catalysed by lipoyl(octanoyl) transferase: SVA_0173.
Step 2: [Lipoyl-carrier protein E2]-N6-octanoyl-L-lysine <=> Enzyme N6-(dihydrolipoyl)lysine. [Lipoyl-carrier protein E2]-N6-octanoyl-L-lysine + [Fe-S] cluster scaffold protein carrying a [4Fe-4S]2+ cluster + 2 S-Adenosyl-L-methionine + 2 Reduced [2Fe-2S] ferredoxin + 8 H+ <=> Enzyme N6-(dihydrolipoyl)lysine + [Fe-S] cluster scaffold protein + 2 Hydrogen sulfide + 4 Fe2+ + 2 L-Methionine + 2 5'-Deoxyadenosine + 2 Oxidized [2Fe-2S] ferredoxin (R12423, EC 2.8.1.8). Catalysed by lipoyl synthase: SVA_0172.
Step 3: From the substrate of step 1: Octanoyl-[acp] <=> [Glycine cleavage system H]-N6-octanoyl-L-lysine. Octanoyl-[acp] + Glycine cleavage system H <=> [Glycine cleavage system H]-N6-octanoyl-L-lysine + Acyl-carrier protein (R12428, EC 2.3.1.181). Catalysed by lipoyl(octanoyl) transferase: SVA_0173.
Step 4: [Glycine cleavage system H]-N6-octanoyl-L-lysine <=> Dihydrolipoylprotein. [Glycine cleavage system H]-N6-octanoyl-L-lysine + [Fe-S] cluster scaffold protein carrying a [4Fe-4S]2+ cluster + 2 S-Adenosyl-L-methionine + 2 Reduced [2Fe-2S] ferredoxin + 8 H+ <=> Dihydrolipoylprotein + [Fe-S] cluster scaffold protein + 2 Hydrogen sulfide + 4 Fe2+ + 2 L-Methionine + 2 5'-Deoxyadenosine + 2 Oxidized [2Fe-2S] ferredoxin (R12424, EC 2.8.1.8). Catalysed by lipoyl synthase: SVA_0172.

Reaction sequence 33
Step 1: L-Glutamate <=> L-Glutamyl 5-phosphate. ATP + L-Glutamate <=> ADP + L-Glutamyl 5-phosphate (R00239, EC 2.7.2.11). Catalysed by glutamate 5-kinase: SVA_1115.
Step 2: L-Glutamyl 5-phosphate <=> L-Glutamate 5-semialdehyde. L-Glutamate 5-semialdehyde + Orthophosphate + NADP+ <=> L-Glutamyl 5-phosphate + NADPH + H+ (R03313, EC 1.2.1.41). Catalysed by glutamate-5-semialdehyde dehydrogenase: SVA_0602.
Step 3: L-Glutamate 5-semialdehyde <=> (S)-1-Pyrroline-5-carboxylate. L-Glutamate 5-semialdehyde <=> (S)-1-Pyrroline-5-carboxylate + H2O (R03314). Non-enzymatic.
Step 4: (S)-1-Pyrroline-5-carboxylate <=> L-Proline. L-Proline + NADP+ <=> (S)-1-Pyrroline-5-carboxylate + NADPH + H+ (R01251, EC 1.5.1.2). Catalysed by pyrroline-5-carboxylate reductase: SVA_3540.

Reaction sequence 34
Step 1: alpha-D-Glucose <=> alpha-D-Glucose 6-phosphate. Reaction R01786 (SVA_2124), as in step 1 of reaction sequence 8.
Step 2: alpha-D-Glucose 6-phosphate <=> D-Glucose 1-phosphate. D-Glucose 1-phosphate <=> alpha-D-Glucose 6-phosphate (R00959, EC 5.4.2.2). Catalysed by phosphoglucomutase: SVA_3192; phosphomannomutase / phosphoglucomutase: SVA_2514.
Step 3: D-Glucose 1-phosphate <=> UDP-glucose. UTP + D-Glucose 1-phosphate <=> Diphosphate + UDP-glucose (R00289, EC 2.7.7.9). Catalysed by UTP--glucose-1-phosphate uridylyltransferase: SVA_2038.

Reaction sequence 35
Step 1: Nitrate <=> Nitrite. Nitrite + Acceptor + H2O <=> Nitrate + Reduced acceptor (R00798, EC 1.7.99.-). Catalysed by assimilatory nitrate reductase catalytic subunit: SVA_2901.
Step 2: Nitrite <=> Ammonia. Ammonia + 3 NAD+ + 2 H2O <=> Nitrite + 3 NADH + 3 H+ (R00787, EC 1.7.1.4). Catalysed by nitrite reductase [NAD(P)H] small subunit: SVA_2902; nitrite reductase [NAD(P)H] large subunit: SVA_2903. Alternatively: Ammonia + 3 NADP+ + 2 H2O <=> Nitrite + 3 NADPH + 3 H+ (R00789, EC 1.7.1.4). Catalysed by nitrite reductase [NAD(P)H] small subunit: SVA_2902; nitrite reductase [NAD(P)H] large subunit: SVA_2903.

Reaction sequence 36
Step 1: Phosphatidylethanolamine <=> Phosphatidyl-N-methylethanolamine. S-Adenosyl-L-methionine + Phosphatidylethanolamine <=> S-Adenosyl-L-homocysteine + Phosphatidyl-N-methylethanolamine (R02056, EC 2.1.1.17). Catalysed by phosphatidylethanolamine/phosphatidyl-N-methylethanolamine N-methyltransferase: SVA_2165.
Step 2: Phosphatidyl-N-methylethanolamine <=> Phosphatidyl-N-dimethylethanolamine. S-Adenosyl-L-methionine + Phosphatidyl-N-methylethanolamine <=> S-Adenosyl-L-homocysteine + Phosphatidyl-N-dimethylethanolamine (R03424, EC 2.1.1.71). Catalysed by phosphatidylethanolamine/phosphatidyl-N-methylethanolamine N-methyltransferase: SVA_2165.
Step 3: Phosphatidyl-N-dimethylethanolamine <=> Phosphatidylcholine. S-Adenosyl-L-methionine + Phosphatidyl-N-dimethylethanolamine <=> S-Adenosyl-L-homocysteine + Phosphatidylcholine (R01320, EC 2.1.1.71). Catalysed by phosphatidylethanolamine/phosphatidyl-N-methylethanolamine N-methyltransferase: SVA_2165.

Reaction sequence 37
Step 1: Phosphatidate <=> CDP-diacylglycerol. CTP + Phosphatidate <=> Diphosphate + CDP-diacylglycerol (R01799, EC 2.7.7.41). Catalysed by phosphatidate cytidylyltransferase: SVA_1621.
Step 2: CDP-diacylglycerol <=> Phosphatidylserine. CDP-diacylglycerol + L-Serine <=> CMP + Phosphatidylserine (R01800, EC 2.7.8.8). Catalysed by CDP-diacylglycerol---serine O-phosphatidyltransferase: SVA_0737.
Step 3: Phosphatidylserine <=> Phosphatidylethanolamine. Phosphatidylserine <=> Phosphatidylethanolamine + CO2 (R02055, EC 4.1.1.65). Catalysed by phosphatidylserine decarboxylase: SVA_0736.

Reaction sequence 38
Step 1: Carbamoyl phosphate + L-Ornithine <=> L-Citrulline. Carbamoyl phosphate + L-Ornithine <=> Orthophosphate + L-Citrulline (R01398, EC 2.1.3.3). Catalysed by ornithine carbamoyltransferase: SVA_2894.
Step 2: L-Citrulline + L-Aspartate <=> N-(L-Arginino)succinate. ATP + L-Citrulline + L-Aspartate <=> AMP + Diphosphate + N-(L-Arginino)succinate (R01954, EC 6.3.4.5). Catalysed by argininosuccinate synthase: SVA_2876.
Step 3: N-(L-Arginino)succinate <=> L-Arginine + Fumarate. N-(L-Arginino)succinate <=> Fumarate + L-Arginine (R01086, EC 4.3.2.1). Catalysed by argininosuccinate lyase: SVA_0507.

Reaction sequence 39
Step 1: D-Fructose 6-phosphate <=> D-Mannose 6-phosphate. D-Mannose 6-phosphate <=> D-Fructose 6-phosphate (R00772, EC 5.3.1.8). Catalysed by mannose-1-phosphate guanylyltransferase / mannose-6-phosphate isomerase: SVA_2059.
Step 2: D-Mannose 6-phosphate <=> D-Mannose 1-phosphate (R01818, EC 5.4.2.8). Catalysed by phosphomannomutase / phosphoglucomutase: SVA_2514.
Step 3: D-Mannose 1-phosphate <=> GDP-mannose. GTP + D-Mannose 1-phosphate <=> Diphosphate + GDP-mannose (R00885, EC 2.7.7.13). Catalysed by mannose-1-phosphate guanylyltransferase / mannose-6-phosphate isomerase: SVA_2059.

Reaction sequence 40
Step 1: L-Glutamate <=> gamma-L-Glutamyl-L-cysteine. ATP + L-Glutamate + L-Cysteine <=> ADP + Orthophosphate + gamma-L-Glutamyl-L-cysteine (R00894, EC 6.3.2.2). Catalysed by glutamate---cysteine ligase: SVA_1010, SVA_3497; glutamate---cysteine ligase / carboxylate-amine ligase: SVA_1248.
Step 2: gamma-L-Glutamyl-L-cysteine <=> Glutathione. ATP + gamma-L-Glutamyl-L-cysteine + Glycine <=> ADP + Orthophosphate + Glutathione (R00497, EC 6.3.2.3). Catalysed by glutathione synthase: SVA_3498.

Reaction sequence 41
Step 1: (S)-Malate <=> Pyruvate + CO2. (S)-Malate + NADP+ <=> Pyruvate + CO2 + NADPH + H+ (R00216, EC 1.1.1.40). Catalysed by malate dehydrogenase (oxaloacetate-decarboxylating)(NADP+): SVA_3851.
Step 2: Pyruvate <=> Phosphoenolpyruvate. ATP + Pyruvate + Orthophosphate <=> AMP + Phosphoenolpyruvate + Diphosphate (R00206, EC 2.7.9.1). Catalysed by pyruvate, orthophosphate dikinase: SVA_0825.

Reaction sequence 42
Step 1: L-Proline <=> (S)-1-Pyrroline-5-carboxylate. L-Proline + Quinone <=> (S)-1-Pyrroline-5-carboxylate + Hydroquinone (R01253, EC 1.5.5.2). Catalysed by RHH-type transcriptional regulator, proline utilization regulon repressor / proline dehydrogenase / delta 1-pyrroline-5-carboxylate dehydrogenase: SVA_1034.
Step 2: (S)-1-Pyrroline-5-carboxylate <=> L-Glutamate 5-semialdehyde. L-Glutamate 5-semialdehyde <=> (S)-1-Pyrroline-5-carboxylate + H2O (R03314). Non-enzymatic.
Step 3: L-Glutamate 5-semialdehyde <=> L-Glutamate. L-Glutamate 5-semialdehyde + NADP+ + H2O <=> L-Glutamate + NADPH + H+ (R13148, EC 1.2.1.88). Catalysed by RHH-type transcriptional regulator, proline utilization regulon repressor / proline dehydrogenase / delta 1-pyrroline-5-carboxylate dehydrogenase: SVA_1034.

Reaction sequence 43
Step 1: GDP-mannose <=> GDP-4-dehydro-6-deoxy-D-mannose. GDP-mannose <=> GDP-4-dehydro-6-deoxy-D-mannose + H2O (R00888, EC 4.2.1.47). Catalysed by GDPmannose 4,6-dehydratase: SVA_2034.
Step 2: GDP-4-dehydro-6-deoxy-D-mannose <=> GDP-L-fucose. GDP-L-fucose + NADP+ <=> GDP-4-dehydro-6-deoxy-D-mannose + NADPH + H+ (R05692, EC 1.1.1.271). Catalysed by GDP-L-fucose synthase: SVA_2033.

Reaction sequence 44
Step 1: UDP-glucose <=> UDP-glucuronate. UDP-glucose + H2O + 2 NAD+ <=> UDP-glucuronate + 2 NADH + 2 H+ (R00286, EC 1.1.1.22). Catalysed by UDPglucose 6-dehydrogenase: SVA_2040.
Step 2: UDP-glucuronate <=> UDP-D-galacturonate (R01385, EC 5.1.3.6). Catalysed by UDP-glucuronate 4-epimerase: SVA_2060.

Reaction sequence 45 (genes listed for only part of it)
Step 1: Palmitoyl-CoA <=> trans-Hexadec-2-enoyl-CoA. Palmitoyl-CoA + FAD <=> trans-Hexadec-2-enoyl-CoA + FADH2 (R01279, EC 1.3.99.-). Catalysed by acyl-CoA dehydrogenase: SVA_3858.
Step 2: trans-Hexadec-2-enoyl-CoA <=> (S)-3-Hydroxyhexadecanoyl-CoA. (S)-3-Hydroxyhexadecanoyl-CoA <=> trans-Hexadec-2-enoyl-CoA + H2O (R04738, EC 4.2.1.17). Catalysed by 3-hydroxyacyl-CoA dehydrogenase / enoyl-CoA hydratase / 3-hydroxybutyryl-CoA epimerase: SVA_3856.
Step 3: (S)-3-Hydroxyhexadecanoyl-CoA <=> 3-Oxopalmitoyl-CoA. (S)-3-Hydroxyhexadecanoyl-CoA + NAD+ <=> 3-Oxopalmitoyl-CoA + NADH + H+ (R04737, EC 1.1.1.35). Catalysed by 3-hydroxyacyl-CoA dehydrogenase / enoyl-CoA hydratase / 3-hydroxybutyryl-CoA epimerase: SVA_3856.
Step 4: 3-Oxopalmitoyl-CoA <=> Tetradecanoyl-CoA + Acetyl-CoA. Reaction R03991. No gene is listed for this step.
Step 5: Tetradecanoyl-CoA <=> trans-Tetradec-2-enoyl-CoA. Tetradecanoyl-CoA + FAD <=> trans-Tetradec-2-enoyl-CoA + FADH2 (R03990, EC 1.3.99.-). Catalysed by acyl-CoA dehydrogenase: SVA_3858.
Step 6: trans-Tetradec-2-enoyl-CoA <=> (S)-3-Hydroxytetradecanoyl-CoA. (S)-3-Hydroxytetradecanoyl-CoA <=> trans-Tetradec-2-enoyl-CoA + H2O (R04740, EC 4.2.1.17). Catalysed by 3-hydroxyacyl-CoA dehydrogenase / enoyl-CoA hydratase / 3-hydroxybutyryl-CoA epimerase: SVA_3856.
Step 7: (S)-3-Hydroxytetradecanoyl-CoA <=> 3-Oxotetradecanoyl-CoA. (S)-3-Hydroxytetradecanoyl-CoA + NAD+ <=> 3-Oxotetradecanoyl-CoA + NADH (R04739, EC 1.1.1.35). Catalysed by 3-hydroxyacyl-CoA dehydrogenase / enoyl-CoA hydratase / 3-hydroxybutyryl-CoA epimerase: SVA_3856.
Step 8: 3-Oxotetradecanoyl-CoA <=> Lauroyl-CoA + Acetyl-CoA. Reaction R03858. No gene is listed for this step.
Step 9: Lauroyl-CoA <=> 2-trans-Dodecenoyl-CoA. Lauroyl-CoA + FAD <=> 2-trans-Dodecenoyl-CoA + FADH2 (R03857, EC 1.3.99.-). Catalysed by acyl-CoA dehydrogenase: SVA_3858.
Step 10: 2-trans-Dodecenoyl-CoA <=> (S)-3-Hydroxydodecanoyl-CoA. (S)-3-Hydroxydodecanoyl-CoA <=> 2-trans-Dodecenoyl-CoA + H2O (R04170, EC 4.2.1.17). Catalysed by 3-hydroxyacyl-CoA dehydrogenase / enoyl-CoA hydratase / 3-hydroxybutyryl-CoA epimerase: SVA_3856.
Step 11: (S)-3-Hydroxydodecanoyl-CoA <=> 3-Oxododecanoyl-CoA. (S)-3-Hydroxydodecanoyl-CoA + NAD+ <=> 3-Oxododecanoyl-CoA + NADH + H+ (R04741, EC 1.1.1.35). Catalysed by 3-hydroxyacyl-CoA dehydrogenase / enoyl-CoA hydratase / 3-hydroxybutyryl-CoA epimerase: SVA_3856.
Step 12: 3-Oxododecanoyl-CoA <=> Decanoyl-CoA + Acetyl-CoA. Reaction R04742. No gene is listed for this step.
Step 13: Decanoyl-CoA <=> trans-Dec-2-enoyl-CoA. Decanoyl-CoA + FAD <=> trans-Dec-2-enoyl-CoA + FADH2 (R04754, EC 1.3.99.-). Catalysed by acyl-CoA dehydrogenase: SVA_3858.
Step 14: trans-Dec-2-enoyl-CoA <=> (S)-Hydroxydecanoyl-CoA. (S)-Hydroxydecanoyl-CoA <=> trans-Dec-2-enoyl-CoA + H2O (R04744, EC 4.2.1.17). Catalysed by 3-hydroxyacyl-CoA dehydrogenase / enoyl-CoA hydratase / 3-hydroxybutyryl-CoA epimerase: SVA_3856.
Step 15: (S)-Hydroxydecanoyl-CoA <=> 3-Oxodecanoyl-CoA. Reaction R04743. No gene is listed for this step.
Step 16: 3-Oxodecanoyl-CoA <=> Octanoyl-CoA + Acetyl-CoA. Reaction R03778. No gene is listed for this step.
Step 17: Octanoyl-CoA <=> trans-Oct-2-enoyl-CoA. Octanoyl-CoA + FAD <=> trans-Oct-2-enoyl-CoA + FADH2 (R03777, EC 1.3.99.-). Catalysed by acyl-CoA dehydrogenase: SVA_3858.
Step 18: trans-Oct-2-enoyl-CoA <=> (S)-3-Hydroxyoctanoyl-CoA. (S)-3-Hydroxyoctanoyl-CoA <=> trans-Oct-2-enoyl-CoA + H2O (R04746, EC 4.2.1.17). Catalysed by 3-hydroxyacyl-CoA dehydrogenase / enoyl-CoA hydratase / 3-hydroxybutyryl-CoA epimerase: SVA_3856.
Step 19: (S)-3-Hydroxyoctanoyl-CoA <=> 3-Oxooctanoyl-CoA. (S)-3-Hydroxyoctanoyl-CoA + NAD+ <=> 3-Oxooctanoyl-CoA + NADH + H+ (R04745, EC 1.1.1.35). Catalysed by 3-hydroxyacyl-CoA dehydrogenase / enoyl-CoA hydratase / 3-hydroxybutyryl-CoA epimerase: SVA_3856.
Step 20: 3-Oxooctanoyl-CoA <=> Hexanoyl-CoA + Acetyl-CoA. Reaction R04747. No gene is listed for this step.
Step 21: Hexanoyl-CoA <=> trans-Hex-2-enoyl-CoA. Hexanoyl-CoA + FAD <=> trans-Hex-2-enoyl-CoA + FADH2 (R04751, EC 1.3.99.-). Catalysed by acyl-CoA dehydrogenase: SVA_3858.
Step 22: trans-Hex-2-enoyl-CoA <=> (S)-Hydroxyhexanoyl-CoA. (S)-Hydroxyhexanoyl-CoA <=> trans-Hex-2-enoyl-CoA + H2O (R04749, EC 4.2.1.17). Catalysed by 3-hydroxyacyl-CoA dehydrogenase / enoyl-CoA hydratase / 3-hydroxybutyryl-CoA epimerase: SVA_3856.
Step 23: (S)-Hydroxyhexanoyl-CoA <=> 3-Oxohexanoyl-CoA. (S)-Hydroxyhexanoyl-CoA + NAD+ <=> 3-Oxohexanoyl-CoA + NADH + H+ (R04748, EC 1.1.1.35). Catalysed by 3-hydroxyacyl-CoA dehydrogenase / enoyl-CoA hydratase / 3-hydroxybutyryl-CoA epimerase: SVA_3856.
Step 24: 3-Oxohexanoyl-CoA <=> Butanoyl-CoA + Acetyl-CoA. Acetyl-CoA + Butanoyl-CoA <=> CoA + 3-Oxohexanoyl-CoA (R01177, EC 2.3.1.9). Catalysed by acetyl-CoA C-acetyltransferase: SVA_3857.
Step 25: Butanoyl-CoA <=> Crotonoyl-CoA. Butanoyl-CoA + FAD <=> FADH2 + Crotonoyl-CoA (R01175, EC 1.3.99.-). Catalysed by acyl-CoA dehydrogenase: SVA_3858.
Step 26: Crotonoyl-CoA <=> (S)-3-Hydroxybutanoyl-CoA. (S)-3-Hydroxybutanoyl-CoA <=> Crotonoyl-CoA + H2O (R03026, EC 4.2.1.150, 4.2.1.17). Catalysed by short-chain-enoyl-CoA hydratase: SVA_0119; 3-hydroxyacyl-CoA dehydrogenase / enoyl-CoA hydratase / 3-hydroxybutyryl-CoA epimerase: SVA_3856.
Step 27: (S)-3-Hydroxybutanoyl-CoA <=> Acetoacetyl-CoA. (S)-3-Hydroxybutanoyl-CoA + NAD+ <=> Acetoacetyl-CoA + NADH + H+ (R01975, EC 1.1.1.35). Catalysed by 3-hydroxyacyl-CoA dehydrogenase / enoyl-CoA hydratase / 3-hydroxybutyryl-CoA epimerase: SVA_3856.
Step 28: Acetoacetyl-CoA <=> Acetyl-CoA. 2 Acetyl-CoA <=> CoA + Acetoacetyl-CoA (R00238, EC 2.3.1.9). Catalysed by acetyl-CoA C-acetyltransferase: SVA_3857.

Reaction sequence 46 (genes listed for only part of it)
Step 1: Acetyl-CoA <=> Pyruvate. Reaction R01196 (SVA_3226, SVA_0233, SVA_3225, SVA_3227, SVA_0234), as in the alternative to steps 1-3 of reaction sequence 31. Alternatively: Reaction R10866 (SVA_0234), as in the alternative to steps 1-3 of reaction sequence 31.
Step 2: Pyruvate <=> Phosphoenolpyruvate. ATP + Pyruvate + H2O <=> AMP + Phosphoenolpyruvate + Orthophosphate (R00199, EC 2.7.9.2). Catalysed by pyruvate, water dikinase: SVA_3685. Alternatively: Reaction R00206 (SVA_0825), as in step 2 of reaction sequence 41.
Step 3: Phosphoenolpyruvate <=> Oxaloacetate. Reaction R00345. No gene is listed for this step.
- Alternative to steps 2-3: Pyruvate <=> Oxaloacetate. ATP + Pyruvate + HCO3- <=> ADP + Orthophosphate + Oxaloacetate (R00344, EC 6.4.1.1). Catalysed by pyruvate carboxylase subunit A: SVA_1884; pyruvate carboxylase subunit B: SVA_1885.
Step 4: Oxaloacetate <=> (S)-Malate. Reaction R00342 (SVA_3852), as in step 10 of reaction sequence 4.
Step 5: (S)-Malate <=> Fumarate. Reaction R01082 (SVA_1857, SVA_2493), as in step 9 of reaction sequence 4.
Step 6: Fumarate <=> Succinate. Reaction R02164 (SVA_1657, SVA_1658, SVA_1655, SVA_1656, SVA_1859, SVA_1850, SVA_1851, SVA_1852), as in step 8 of reaction sequence 4.
Step 7: Succinate <=> Succinyl-CoA. Reaction R00405 (SVA_2239, SVA_2240), as in step 7 of reaction sequence 4.
Step 8: Succinyl-CoA <=> 2-Oxoglutarate. Reaction R01197. No gene is listed for this step.
Step 9: 2-Oxoglutarate <=> Isocitrate. Reaction R00267 (SVA_2255), as in step 3 of reaction sequence 4.
Step 10: Isocitrate <=> cis-Aconitate. Reaction R01900 (SVA_2546, SVA_3378), as in step 2 of reaction sequence 4.
Step 11: cis-Aconitate <=> Citrate. Reaction R01325 (SVA_2546, SVA_3378), as in step 2 of reaction sequence 4.
Step 12: Citrate <=> (3S)-Citryl-CoA. Reaction R01322. No gene is listed for this step.
Step 13: (3S)-Citryl-CoA <=> Oxaloacetate + Acetyl-CoA. Reaction R00354. No gene is listed for this step.

Reaction sequence 47 (genes listed for only part of it)
Step 1: CO2 + D-Ribulose 1,5-bisphosphate <=> 3-Phospho-D-glycerate. D-Ribulose 1,5-bisphosphate + CO2 + H2O <=> 2 3-Phospho-D-glycerate (R00024, EC 4.1.1.39). Catalysed by ribulose-bisphosphate carboxylase large chain: SVA_3460, SVA_3471; ribulose-bisphosphate carboxylase small chain: SVA_3459, SVA_3470.
Step 2: 3-Phospho-D-glycerate <=> 3-Phospho-D-glyceroyl phosphate. Reaction R01512 (SVA_3483), as in step 7 of reaction sequence 8.
Step 3: 3-Phospho-D-glyceroyl phosphate <=> D-Glyceraldehyde 3-phosphate. Reaction R01061 (SVA_3484), as in step 6 of reaction sequence 8.
Step 4: D-Glyceraldehyde 3-phosphate <=> Glycerone phosphate. Reaction R01015 (SVA_2421), as in step 5 of reaction sequence 8.
Step 5: D-Glyceraldehyde 3-phosphate + Glycerone phosphate <=> D-Fructose 1,6-bisphosphate. Reaction R01068 (SVA_3481, SVA_3455, SVA_3480), as in step 4 of reaction sequence 8.
Step 6: D-Fructose 1,6-bisphosphate <=> D-Fructose 6-phosphate. Reaction R00762. No gene is listed for this step.
Step 7: D-Fructose 6-phosphate + D-Glyceraldehyde 3-phosphate <=> D-Erythrose 4-phosphate + D-Xylulose 5-phosphate. Reaction R01067 (SVA_3212, SVA_3485), as in step 8 of reaction sequence 3.
Step 8: D-Erythrose 4-phosphate + Glycerone phosphate <=> Sedoheptulose 1,7-bisphosphate. Sedoheptulose 1,7-bisphosphate <=> Glycerone phosphate + D-Erythrose 4-phosphate (R01829, EC 4.1.2.13). Catalysed by fructose-bisphosphate aldolase, class I: SVA_3481; fructose-bisphosphate aldolase, class II: SVA_3455, SVA_3480.
Step 9: From the product of step 7: D-Erythrose 4-phosphate + D-Fructose 6-phosphate <=> Sedoheptulose 7-phosphate + D-Glyceraldehyde 3-phosphate. Reaction R08575 (SVA_2741), as in step 7 of reaction sequence 3.
Step 10: From the product of step 8: Sedoheptulose 1,7-bisphosphate <=> Sedoheptulose 7-phosphate. Reaction R01845. No gene is listed for this step.
Step 11: Sedoheptulose 7-phosphate + D-Glyceraldehyde 3-phosphate <=> D-Ribose 5-phosphate + D-Xylulose 5-phosphate. Reaction R01641 (SVA_3212, SVA_3485), as in step 6 of reaction sequence 3.
Step 12: D-Ribose 5-phosphate <=> D-Ribulose 5-phosphate. Reaction R01056 (SVA_3662), as in step 5 of reaction sequence 3.
Step 13: From the product of step 11: D-Xylulose 5-phosphate <=> D-Ribulose 5-phosphate. Reaction R01529 (SVA_3426), as in step 4 of reaction sequence 3.
Step 14: D-Ribulose 5-phosphate <=> D-Ribulose 1,5-bisphosphate. ATP + D-Ribulose 5-phosphate <=> ADP + D-Ribulose 1,5-bisphosphate (R01523, EC 2.7.1.19). Catalysed by phosphoribulokinase: SVA_0294, SVA_3004.

Reaction sequence 48 (genes listed for only part of it)
Step 1: 5-Phospho-alpha-D-ribose 1-diphosphate + L-Glutamine <=> 5-Phosphoribosylamine. 5-Phosphoribosylamine + Diphosphate + L-Glutamate <=> L-Glutamine + 5-Phospho-alpha-D-ribose 1-diphosphate + H2O (R01072, EC 2.4.2.14). Catalysed by amidophosphoribosyltransferase: SVA_0725.
Step 2: 5-Phosphoribosylamine <=> 5'-Phosphoribosylglycinamide. ATP + 5-Phosphoribosylamine + Glycine <=> ADP + Orthophosphate + 5'-Phosphoribosylglycinamide (R04144, EC 6.3.4.13). Catalysed by phosphoribosylamine---glycine ligase: SVA_3834.
Step 3: 5'-Phosphoribosylglycinamide <=> 5'-Phosphoribosyl-N-formylglycinamide. 10-Formyltetrahydrofolate + 5'-Phosphoribosylglycinamide <=> Tetrahydrofolate + 5'-Phosphoribosyl-N-formylglycinamide (R04325, EC 2.1.2.2). Catalysed by phosphoribosylglycinamide formyltransferase 1: SVA_2502. Alternatively: Formate + ATP + 5'-Phosphoribosylglycinamide <=> ADP + Orthophosphate + 5'-Phosphoribosyl-N-formylglycinamide (R06974, EC 6.3.1.21). Catalysed by phosphoribosylglycinamide formyltransferase 2: SVA_2100.
Step 4: 5'-Phosphoribosyl-N-formylglycinamide <=> 2-(Formamido)-N1-(5'-phosphoribosyl)acetamidine. ATP + 5'-Phosphoribosyl-N-formylglycinamide + L-Glutamine + H2O <=> ADP + Orthophosphate + 2-(Formamido)-N1-(5'-phosphoribosyl)acetamidine + L-Glutamate (R04463, EC 6.3.5.3). Catalysed by phosphoribosylformylglycinamidine synthase: SVA_2954.
Step 5: 2-(Formamido)-N1-(5'-phosphoribosyl)acetamidine <=> Aminoimidazole ribotide. ATP + 2-(Formamido)-N1-(5'-phosphoribosyl)acetamidine <=> ADP + Orthophosphate + Aminoimidazole ribotide (R04208, EC 6.3.3.1). Catalysed by phosphoribosylformylglycinamidine cyclo-ligase: SVA_2501.
Step 6: Aminoimidazole ribotide <=> 5-Carboxyamino-1-(5-phospho-D-ribosyl)imidazole. Reaction R07404. No gene is listed for this step.
Step 7: 5-Carboxyamino-1-(5-phospho-D-ribosyl)imidazole <=> 1-(5-Phospho-D-ribosyl)-5-amino-4-imidazolecarboxylate (R07405, EC 5.4.99.18). Catalysed by 5-(carboxyamino)imidazole ribonucleotide mutase: SVA_3835.
Step 8: 1-(5-Phospho-D-ribosyl)-5-amino-4-imidazolecarboxylate <=> 1-(5'-Phosphoribosyl)-5-amino-4-(N-succinocarboxamide)-imidazole. ATP + 1-(5-Phospho-D-ribosyl)-5-amino-4-imidazolecarboxylate + L-Aspartate <=> ADP + Orthophosphate + 1-(5'-Phosphoribosyl)-5-amino-4-(N-succinocarboxamide)-imidazole (R04591, EC 6.3.2.6). Catalysed by phosphoribosylaminoimidazole-succinocarboxamide synthase: SVA_3445.
Step 9: 1-(5'-Phosphoribosyl)-5-amino-4-(N-succinocarboxamide)-imidazole <=> 1-(5'-Phosphoribosyl)-5-amino-4-imidazolecarboxamide. 1-(5'-Phosphoribosyl)-5-amino-4-(N-succinocarboxamide)-imidazole <=> Fumarate + 1-(5'-Phosphoribosyl)-5-amino-4-imidazolecarboxamide (R04559, EC 4.3.2.2). Catalysed by adenylosuccinate lyase: SVA_2259.
Step 10: 1-(5'-Phosphoribosyl)-5-amino-4-imidazolecarboxamide <=> 1-(5'-Phosphoribosyl)-5-formamido-4-imidazolecarboxamide. 10-Formyltetrahydrofolate + 1-(5'-Phosphoribosyl)-5-amino-4-imidazolecarboxamide <=> Tetrahydrofolate + 1-(5'-Phosphoribosyl)-5-formamido-4-imidazolecarboxamide (R04560, EC 2.1.2.3). Catalysed by phosphoribosylaminoimidazolecarboxamide formyltransferase / IMP cyclohydrolase: SVA_3832.
Step 11: 1-(5'-Phosphoribosyl)-5-formamido-4-imidazolecarboxamide <=> IMP. IMP + H2O <=> 1-(5'-Phosphoribosyl)-5-formamido-4-imidazolecarboxamide (R01127, EC 3.5.4.10). Catalysed by phosphoribosylaminoimidazolecarboxamide formyltransferase / IMP cyclohydrolase: SVA_3832.

Reaction sequence 49 (genes listed for only part of it)
Step 1: D-Ribulose 1,5-bisphosphate <=> 2-Phosphoglycolate + 3-Phospho-D-glycerate. D-Ribulose 1,5-bisphosphate + Oxygen <=> 3-Phospho-D-glycerate + 2-Phosphoglycolate (R03140, EC 4.1.1.39). Catalysed by ribulose-bisphosphate carboxylase large chain: SVA_3460, SVA_3471; ribulose-bisphosphate carboxylase small chain: SVA_3459, SVA_3470.
Step 2: 2-Phosphoglycolate <=> Glycolate. 2-Phosphoglycolate + H2O <=> Glycolate + Orthophosphate (R01334, EC 3.1.3.18). Catalysed by phosphoglycolate phosphatase: SVA_1889, SVA_3425.
Step 3: Glycolate + Oxygen <=> Glyoxylate + Hydrogen peroxide (R00475, EC 1.1.3.15). Catalysed by glycolate dehydrogenase FAD-linked subunit: SVA_0471; glycolate dehydrogenase FAD-binding subunit: SVA_0470; glycolate dehydrogenase iron-sulfur subunit: SVA_0469, SVA_2693.
Step 4: Hydrogen peroxide => Oxygen. 2 Hydrogen peroxide <=> Oxygen + 2 H2O (R00009, EC 1.11.1.6). Catalysed by catalase: SVA_3598.
Step 5: From the product of step 3: Glyoxylate + L-Glutamate <=> 2-Oxoglutarate + Glycine. Glycine + 2-Oxoglutarate <=> Glyoxylate + L-Glutamate (R00372, EC 2.6.1.44). Catalysed by alanine-glyoxylate transaminase / serine-glyoxylate transaminase / serine-pyruvate transaminase: SVA_0123, SVA_0468.
- Alternative to step 5: Glyoxylate <=> Glycine. L-Alanine + Glyoxylate <=> Pyruvate + Glycine (R00369, EC 2.6.1.44). Catalysed by alanine-glyoxylate transaminase / serine-glyoxylate transaminase / serine-pyruvate transaminase: SVA_0123, SVA_0468.
Step 6: Glycine <=> L-Serine. 5,10-Methylenetetrahydrofolate + Glycine + H2O <=> Tetrahydrofolate + L-Serine (R00945, EC 2.1.2.1). Catalysed by glycine hydroxymethyltransferase: SVA_2110.
Step 7: L-Serine + Glyoxylate <=> Hydroxypyruvate + Glycine (R00588, EC 2.6.1.45). Catalysed by alanine-glyoxylate transaminase / serine-glyoxylate transaminase / serine-pyruvate transaminase: SVA_0123, SVA_0468.
Step 8: Hydroxypyruvate <=> D-Glycerate. D-Glycerate + NAD+ <=> Hydroxypyruvate + NADH + H+ (R01388, EC 1.1.1.29, 1.1.1.81). Catalysed by glycerate dehydrogenase: SVA_3383; glyoxylate/hydroxypyruvate/2-ketogluconate reductase: SVA_3386. Alternatively: D-Glycerate + NADP+ <=> Hydroxypyruvate + NADPH + H+ (R01392, EC 1.1.1.79, 1.1.1.81). Catalysed by glyoxylate/hydroxypyruvate/2-ketogluconate reductase: SVA_3386.
Step 9: D-Glycerate <=> 3-Phospho-D-glycerate. Reaction R01514. No gene is listed for this step.
Step 10: From the product of step 7: Glycine <=> Ammonia. Reaction R01221 (SVA_0141, SVA_0144, SVA_0034, SVA_2879, SVA_0139, SVA_0140, SVA_2995), as in step 4 of reaction sequence 28.

Reaction sequence 50 (genes listed for only part of it)
Step 1: UDP-N-acetyl-alpha-D-glucosamine <=> UDP-3-O-(3-hydroxytetradecanoyl)-N-acetylglucosamine. (3R)-3-Hydroxytetradecanoyl-[acyl-carrier protein] + UDP-N-acetyl-alpha-D-glucosamine <=> Acyl-carrier protein + UDP-3-O-(3-hydroxytetradecanoyl)-N-acetylglucosamine (R04567, EC 2.3.1.129). Catalysed by UDP-N-acetylglucosamine acyltransferase: SVA_1628.
Step 2: UDP-3-O-(3-hydroxytetradecanoyl)-N-acetylglucosamine <=> UDP-3-O-(3-hydroxytetradecanoyl)-D-glucosamine. UDP-3-O-(3-hydroxytetradecanoyl)-N-acetylglucosamine + H2O <=> UDP-3-O-(3-hydroxytetradecanoyl)-D-glucosamine + Acetate (R04587, EC 3.5.1.108). Catalysed by UDP-3-O-[3-hydroxymyristoyl] N-acetylglucosamine deacetylase: SVA_0702.
Step 3: UDP-3-O-(3-hydroxytetradecanoyl)-D-glucosamine <=> UDP-2,3-bis(3-hydroxytetradecanoyl)glucosamine. UDP-3-O-(3-hydroxytetradecanoyl)-D-glucosamine + (3R)-3-Hydroxytetradecanoyl-[acyl-carrier protein] <=> UDP-2,3-bis(3-hydroxytetradecanoyl)glucosamine + Acyl-carrier protein (R04550, EC 2.3.1.191). Catalysed by UDP-3-O-[3-hydroxymyristoyl] glucosamine N-acyltransferase: SVA_1626.
Step 4: UDP-2,3-bis(3-hydroxytetradecanoyl)glucosamine <=> Lipid X. UDP-2,3-bis(3-hydroxytetradecanoyl)glucosamine + H2O <=> UMP + Lipid X (R04549, EC 3.6.1.54). Catalysed by UDP-2,3-diacylglucosamine hydrolase: SVA_0729.
Step 5: UDP-2,3-bis(3-hydroxytetradecanoyl)glucosamine + Lipid X <=> Lipid A disaccharide. UDP-2,3-bis(3-hydroxytetradecanoyl)glucosamine + Lipid X <=> UDP + Lipid A disaccharide (R04606, EC 2.4.1.182). Catalysed by lipid-A-disaccharide synthase: SVA_1629.
Step 6: Lipid A disaccharide <=> 2,3,2'3'-Tetrakis(3-hydroxytetradecanoyl)-D-glucosaminyl-1,6-beta-D-glucosamine 1,4'-bisphosphate. ATP + Lipid A disaccharide <=> ADP + 2,3,2'3'-Tetrakis(3-hydroxytetradecanoyl)-D-glucosaminyl-1,6-beta-D-glucosamine 1,4'-bisphosphate (R04657, EC 2.7.1.130). Catalysed by tetraacyldisaccharide 4'-kinase: SVA_1895.
Step 7: 2,3,2'3'-Tetrakis(3-hydroxytetradecanoyl)-D-glucosaminyl-1,6-beta-D-glucosamine 1,4'-bisphosphate <=> 3-Deoxy-D-manno-octulosonyl-lipid IV(A). 2,3,2'3'-Tetrakis(3-hydroxytetradecanoyl)-D-glucosaminyl-1,6-beta-D-glucosamine 1,4'-bisphosphate + CMP-3-deoxy-D-manno-octulosonate <=> 3-Deoxy-D-manno-octulosonyl-lipid IV(A) + CMP (R04658, EC 2.4.99.12). Catalysed by 3-deoxy-D-manno-octulosonic-acid transferase: SVA_3801.
Step 8: 3-Deoxy-D-manno-octulosonyl-lipid IV(A) <=> KDO2-lipid IVA. 3-Deoxy-D-manno-octulosonyl-lipid IV(A) + CMP-3-deoxy-D-manno-octulosonate <=> KDO2-lipid IVA + CMP (R05074, EC 2.4.99.13). Catalysed by 3-deoxy-D-manno-octulosonic-acid transferase: SVA_3801.
Step 9: KDO2-lipid IVA <=> Lauroyl-KDO2-lipid IV(A). Dodecanoyl-[acyl-carrier protein] + KDO2-lipid IVA <=> Lauroyl-KDO2-lipid IV(A) + Acyl-carrier protein (R05146, EC 2.3.1.241). Catalysed by Kdo2-lipid IVA lauroyltransferase/acyltransferase: SVA_0011, SVA_0012.
Step 10: Lauroyl-KDO2-lipid IV(A) <=> KDO2-lipid A. Reaction R05075. No gene is listed for this step.

Reaction sequence 51
Step 1: Chorismate <=> 4-Hydroxybenzoate. 4-Hydroxybenzoate + Pyruvate <=> Chorismate (R01302, EC 4.1.3.40). Catalysed by chorismate lyase: SVA_0099.
Step 2: 4-Hydroxybenzoate + all-trans-Polyprenyl diphosphate <=> 4-Hydroxy-3-polyprenylbenzoate. all-trans-Polyprenyl diphosphate + 4-Hydroxybenzoate <=> 4-Hydroxy-3-polyprenylbenzoate + Diphosphate (R05000, EC 2.5.1.39). Catalysed by 4-hydroxybenzoate polyprenyltransferase: SVA_0100.
Step 3: 4-Hydroxy-3-polyprenylbenzoate <=> 2-Polyprenylphenol. 2-Polyprenylphenol + CO2 <=> 4-Hydroxy-3-polyprenylbenzoate (R04985, EC 4.1.1.98). Catalysed by 4-hydroxy-3-polyprenylbenzoate decarboxylase: SVA_0366.
Step 4: 2-Polyprenylphenol <=> 2-Polyprenyl-6-hydroxyphenol. 2-Polyprenylphenol + NADPH + H+ + Oxygen <=> 2-Polyprenyl-6-hydroxyphenol + NADP+ + H2O (R08768, EC 1.14.13.240). Catalysed by 2-polyprenylphenol 6-hydroxylase: SVA_3631.
Step 5: 2-Polyprenyl-6-hydroxyphenol <=> 2-Polyprenyl-6-methoxyphenol. 2-Polyprenyl-6-hydroxyphenol + S-Adenosyl-L-methionine <=> 2-Polyprenyl-6-methoxyphenol + S-Adenosyl-L-homocysteine (R08769, EC 2.1.1.222). Catalysed by 2-polyprenyl-6-hydroxyphenyl methylase / 3-demethylubiquinone-9 3-methyltransferase: SVA_2080.
Step 6: 2-Polyprenyl-6-methoxyphenol <=> 2-Methoxy-6-all-trans-polyprenyl-1,4-benzoquinol. 2-Polyprenyl-6-methoxyphenol + Oxygen <=> 2-Methoxy-6-all-trans-polyprenyl-1,4-benzoquinol + H2O (R12658, EC 1.14.13.-). Catalysed by 2-octaprenyl-6-methoxyphenol hydroxylase: SVA_3632.

This pathway is Metabolic pathways - Sulfurifustis variabilis.
KEGG pathway sva01100
